# Cardiolipin Biosynthesis CL(15:0/i-18:0/i-18:0/18:2(9Z,11Z)) (SMP0279742)

Organism: Mus musculus
Category: Metabolite Pathway / Metabolic

## Summary
Cardiolipin (CL) is an important component of the inner mitochondrial membrane where it constitutes about 20% of the total lipid composition. It is essential for the optimal function of numerous enzymes that are involved in mitochondrial energy metabolism (Wikipedia). Cardiolipin biosynthesis occurs mainly in the mitochondria, but there also exists an alternative synthesis route for CDP-diacylglycerol that takes place in the endoplasmic reticulum. This second route may supplement this pathway. All membrane-localized enzymes are coloured dark green in the image. First, dihydroxyacetone phosphate (or glycerone phosphate) from glycolysis is used by the cytosolic enzyme glycerol-3-phosphate dehydrogenase [NAD(+)] to synthesize sn-glycerol 3-phosphate. Second, the mitochondrial outer membrane enzyme glycerol-3-phosphate acyltransferase esterifies an acyl-group to the sn-1 position of sn-glycerol 3-phosphate to form 1-acyl-sn-glycerol 3-phosphate (lysophosphatidic acid or LPA). Third, the enzyme 1-acyl-sn-glycerol-3-phosphate acyltransferase converts LPA into phosphatidic acid (PA or 1,2-diacyl-sn-glycerol 3-phosphate) by esterifying an acyl-group to the sn-2 position of the glycerol backbone. PA is then transferred to the inner mitochondrial membrane to continue cardiolipin synthesis. Fourth, magnesium-dependent phosphatidate cytidylyltransferase catalyzes the conversion of PA into CDP-diacylglycerol. Fifth, CDP-diacylglycerol--glycerol-3-phosphate 3-phosphatidyltransferase synthesizes phosphatidylglycerophosphate (PGP). Sixth, phosphatidylglycerophosphatase and protein-tyrosine phosphatase dephosphorylates PGP to form phosphatidylglycerol (PG). Last, cardiolipin synthase catalyzes the synthesis of cardiolipin by transferring a phosphatidyl group from a second CDP-diacylglycerol to PG. It requires a divalent metal cation cofactor.

## References
PMID 3027100, PMID 3755721, PMID 3015943, PMID 1721057, PMID 16682971, PMID 16141072